Path2Models BMID000000141119: Linoleic acid metabolism
Organism: Geobacillus sp. (strain Y412MC52)
1 reaction and 1 gene.
The model assigns no subsystems; reactions are grouped by the KEGG pathway of their KEGG reaction, so a group may be only a fragment of its pathway. Arrows are two-way because the pipeline did not curate directions.

- 2 H2O + gamma-linolenate + an oxidized electron acceptor <=> AH2 + linoleate + dioxygen in the intracellular. Linoleoyl-CoA,hydrogen-donor:oxygen oxidoreductase (EC 1.14.19.-, 1.14.19.3), encoded by MetaCyc_GH52_2105_MONOMER.